Carbon fixation in photosynthetic organisms in Streptococcus parasanguinis (strain ATCC 15912 / DSM 6778 / CIP 104372 / LMG 14537)
Subsystem of Path2Models BMID000000140679, a genome-scale metabolic model of Streptococcus parasanguinis (strain ATCC 15912 / DSM 6778 / CIP 104372 / LMG 14537). It holds 20 reactions and 27 genes.
The model assigns no subsystems; reactions are grouped by the KEGG pathway of their KEGG reaction, so a group may be only a fragment of its pathway. Arrows are two-way because the pipeline did not curate directions.

1. D-fructose-1,6-bisphosphate D-glyceraldehyde-3-phosphate-lyase (glycerone-phosphate-forming), EC 4.1.2.13
   D-fructofuranose 1,6-bisphosphate(4-) <=> D-glyceraldehyde 3-phosphate + glycerone phosphate  (intracellular)
   Genes: HMPREF0833_RS09465 or MetaCyc_GI5E_1966_MONOMER

2. D-glyceraldehyde-3-phosphate:NAD+ oxidoreductase (phosphorylating), EC 1.2.1.12, 1.2.1.13, 1.2.1.59
   H(+) + NADH(2-) + 3-phosphonato-D-glyceroyl phosphate(4-) <=> D-glyceraldehyde 3-phosphate + NAD(+) + phosphate  (intracellular)
   Genes: gap or MetaCyc_GI5E_1287_MONOMER

3. D-glyceraldehyde-3-phosphate aldose-ketose-isomerase, EC 5.3.1.1
   glycerone phosphate <=> D-glyceraldehyde 3-phosphate  (intracellular)
   Genes: tpiA or MetaCyc_GI5E_879_MONOMER

4. D-glyceraldehyde-3-phosphate:NADP+ oxidoreductase (phosphorylating), EC 1.2.1.13, 1.2.1.59
   H(+) + 3-phosphonato-D-glyceroyl phosphate(4-) + NADPH <=> NADP(+) + D-glyceraldehyde 3-phosphate + phosphate  (intracellular)
   Genes: gap

5. D-Xylulose 5-phosphate D-glyceraldehyde-3-phosphate-lyase (adding phosphate; acetyl-phosphate-forming), EC 4.1.2.22, 4.1.2.9
   H2O + acetyl phosphate(2-) + D-glyceraldehyde 3-phosphate <=> D-xylulose 5-phosphate(2-) + phosphate  (intracellular)
   Genes: MetaCyc_GI5E_1167_MONOMER

6. D-Ribulose-5-phosphate 3-epimerase, EC 5.1.3.1
   D-xylulose 5-phosphate(2-) <=> D-ribulose 5-phosphate(2-)  (intracellular)
   Genes: rpe or MetaCyc_GI5E_1296_MONOMER

7. D-ribose-5-phosphate aldose-ketose-isomerase, EC 5.3.1.20, 5.3.1.6
   D-ribulose 5-phosphate(2-) <=> D-ribose 5-phosphate  (intracellular)
   Genes: rpiA or MetaCyc_GI5E_423_MONOMER

8. Sedoheptulose-7-phosphate:D-glyceraldehyde-3-phosphate glycolaldehyde transferase, EC 2.2.1.1
   sedoheptulose 7-phosphate(2-) + D-glyceraldehyde 3-phosphate <=> D-xylulose 5-phosphate(2-) + D-ribose 5-phosphate  (intracellular)

9. D-Fructose 6-phosphate:D-glyceraldehyde-3-phosphate glycolaldehyde transferase, EC 2.2.1.1
   D-xylulose 5-phosphate(2-) + D-erythrose 4-phosphate(2-) <=> D-glyceraldehyde 3-phosphate + beta-D-fructofuranose 6-phosphate(2-)  (intracellular)

10. D-Fructose-1,6-bisphosphate 1-phosphohydrolase, EC 3.1.3.11
   H2O + D-fructofuranose 1,6-bisphosphate(4-) <=> beta-D-fructofuranose 6-phosphate(2-) + phosphate  (intracellular)
   Genes: HMPREF0833_RS03525 or pfkA or MetaCyc_GI5E_723_MONOMER

11. (S)-Malate:NADP+ oxidoreductase(oxaloacetate-decarboxylating), EC 1.1.1.38, 1.1.1.39, 1.1.1.40, 4.1.1.3
   CO(2) + pyruvate + NADPH <=> NADP(+) + (S)-malate  (intracellular)
   Genes: MetaCyc_GI5E_94_MONOMER

12. (S)-malate:NAD+ oxidoreductase (decarboxylating), EC 1.1.1.38, 1.1.1.39, 1.1.1.40, 4.1.1.3
   NAD(+) + (S)-malate <=> NADH(2-) + CO(2) + pyruvate  (intracellular)
   Genes: HMPREF0833_RS00455 or MetaCyc_GI5E_94_MONOMER

13. phosphate:oxaloacetate carboxy-lyase (adding phosphate;phosphoenolpyruvate-forming), EC 4.1.1.31
   H(+) + oxaloacetate + phosphate <=> CO(2) + H2O + phosphoenolpyruvate  (intracellular)
   Genes: ppc

14. ATP:oxaloacetate carboxy-lyase (transphosphorylating;phosphoenolpyruvate-forming), EC 4.1.1.49
   CO(2) + ADP + phosphoenolpyruvate <=> ATP + oxaloacetate  (intracellular)
   Genes: ppc

15. (S)-malate:NAD+ oxidoreductase, EC 1.1.1.299, 1.1.1.37, 1.1.1.38
   H(+) + NADH(2-) + oxaloacetate <=> NAD(+) + (S)-malate  (intracellular)
   Genes: MetaCyc_GI5E_461_MONOMER

16. L-Aspartate:2-oxoglutarate aminotransferase, EC 2.6.1.1
   oxaloacetate + L-glutamate <=> 2-oxoglutarate + L-aspartate(1-)  (intracellular)
   Genes: MetaCyc_GI5E_660_MONOMER or MetaCyc_GI5E_1119_MONOMER or MetaCyc_GI5E_1552_MONOMER

17. L-Alanine:2-oxoglutarate aminotransferase, EC 2.6.1.2
   pyruvate + L-glutamate <=> 2-oxoglutarate + L-alanine zwitterion  (intracellular)
   Genes: HMPREF0833_RS05400 or ald

18. ATP:pyruvate,phosphate phosphotransferase, EC 2.7.9.1
   pyruvate + ATP + phosphate <=> H(+) + diphosphate(3-) + AMP + phosphoenolpyruvate  (intracellular)
   Genes: ppdK or MetaCyc_GI5E_726_MONOMER

19. Sedoheptulose 1,7-bisphosphate D-glyceraldehyde-3-phosphate-lyase, EC 4.1.2.-, 4.1.2.13
   D-erythrose 4-phosphate(2-) + glycerone phosphate <=> sedoheptulose 1,7-bisphosphate(4-)  (intracellular)
   Genes: HMPREF0833_RS09465

20. ATP:3-phospho-D-glycerate 1-phosphotransferase, EC 2.7.2.3
   3-phosphonato-D-glyceroyl phosphate(4-) + ADP <=> 3-phospho-D-glycerate + ATP  (intracellular)
   Genes: HMPREF0833_RS06185 or MetaCyc_GI5E_1285_MONOMER